Transport, Outer Membrane Porin in an organism or community that the file does not name
Subsystem of MegaModel for ASV01255;seqs=8684;samples=88 from 1 members (ModelSEED/MicrobiomeNotebooks), a genome-scale metabolic model of an organism or community that the file does not name. It holds 35 reactions.
The model file names no subsystems; reactions are grouped by the subsystem or pathway that their identifiers have in BiGG, VMH, KEGG or MetaCyc, so a group may be only a fragment of its pathway.

reaction | equation | compartment | EC | gene rule | PMID
ACtex: acetate diffusion extracellular to periplasm | Acetate [extracellular space] <-> Acetate [periplasm] | several | - | - | -
CA2tex: calcium(2+) diffusion extracellular to periplasm | calcium(2+) [extracellular space] <-> calcium(2+) [periplasm] | several | 3.6.3.8 | - | -
CD2tex: Cadmium diffusion extracellular to periplasm | Cadmium [extracellular space] <-> Cadmium [periplasm] | several | - | - | -
CGLYtex: L-cysteinylglycine diffusion extracellular to periplasm | L-cysteinylglycine [extracellular space] <-> L-cysteinylglycine [periplasm] | several | - | - | -
CITtex: Citrate diffusion extracellular to periplasm | Citrate [extracellular space] <-> Citrate [periplasm] | several | - | - | -
CLtex: Chloride diffusion extracellular to periplasm | Chloride [extracellular space] <-> Chloride [periplasm] | several | - | - | -
CO2tex: carbon dioxide diffusion extracellular to periplasm | CO2 [extracellular space] <-> CO2 [periplasm] | several | - | - | -
COBALT2tex: Co2+ diffusion extracellular to periplasm | Co2+ [extracellular space] <-> Co2+ [periplasm] | several | - | - | -
CU2tex: Cu2+ diffusion extracellular to periplasm | Cu2+ [extracellular space] <-> Cu2+ [periplasm] | several | - | - | -
CYTDtex: Cytidine diffusion extracellular to periplasm | Cytidine [extracellular space] <-> Cytidine [periplasm] | several | - | - | -
DGSNtex: Deoxyguanosine diffusion extracellular to periplasm | Deoxyguanosine [extracellular space] <-> Deoxyguanosine [periplasm] | several | - | - | -
FE2tex: Fe2+ diffusion extracellular to periplasm | Fe2+ [extracellular space] <-> Fe2+ [periplasm] | several | - | - | -
FE3tex: Fe3+ diffusion extracellular to periplasm | Fe3+ [extracellular space] <-> Fe3+ [periplasm] | several | - | - | -
FORtex: Formate diffusion extracellular to periplasm | Formate [extracellular space] <-> Formate [periplasm] | several | - | - | -
FUMtex: Fumarate diffusion extracellular to periplasm | Fumarate [extracellular space] <-> Fumarate [periplasm] | several | - | - | -
GALURtex: D-Galacturonate diffusion extracellular to periplasm | D-Galacturonate [extracellular space] <-> D-Galacturonate [periplasm] | several | - | - | -
GLCURtex: D-glucuronate diffusion extracellular to periplasm | D-glucuronate [extracellular space] <-> D-glucuronate [periplasm] | several | - | - | -
GSNtex: Guanosine diffusion extracellular to periplasm | Guanosine [extracellular space] <-> Guanosine [periplasm] | several | - | - | -
GTHOXtex: Oxidized glutathione diffusion extracellular to periplasm | Oxidized glutathione [extracellular space] <-> Oxidized glutathione [periplasm] | several | - | - | -
H2Otex: Water diffusion extracellular to periplasm | H2O [extracellular space] <-> H2O [periplasm] | several | - | - | -
HG2tex: Hg2+ diffusion extracellular to periplasm | Hg2+ [extracellular space] <-> Hg2+ [periplasm] | several | - | - | -
Htex: proton diffusion extracellular to periplasm | H+ [extracellular space] <-> H+ [periplasm] | several | - | - | -
Ktex: potassium diffusion extracellular to periplasm | potassium [extracellular space] <-> potassium [periplasm] | several | - | - | -
LCTStex: Lactose diffusion extracellular to periplasm | Lactose [extracellular space] <-> Lactose [periplasm] | several | - | - | -
MANtex: D-Mannose diffusion extracellular to periplasm | D-Mannose [extracellular space] <-> D-Mannose [periplasm] | several | - | - | -
MG2tex: magnesium diffusion extracellular to periplasm | magnesium [extracellular space] <-> magnesium [periplasm] | several | - | - | -
NH4tex: Ammonium diffusion extracellular to periplasm | Ammonium [extracellular space] <-> Ammonium [periplasm] | several | - | - | -
O2tex: O2 diffusion extracellular to periplasm | O2 [extracellular space] <-> O2 [periplasm] | several | - | - | -
PItex: hydrogenphosphate diffusion extracellular to periplasm | phosphate [extracellular space] <-> phosphate [periplasm] | several | - | - | -
PPAtex: propionate diffusion extracellular to periplasm | Propionate [extracellular space] <-> Propionate [periplasm] | several | - | - | -
PTRCtex: Putrescine diffusion extracellular to periplasm | Putrescine [extracellular space] <-> Putrescine [periplasm] | several | - | - | -
SO4tex: sulfate diffusion extracellular to periplasm | sulfate [extracellular space] <-> sulfate [periplasm] | several | - | - | -
SPMDtex: Spermidine diffusion extracellular to periplasm | Spermidine [extracellular space] <-> Spermidine [periplasm] | several | - | - | -
SUCCtex: Succinate diffusion extracellular to periplasm | Succinate [extracellular space] <-> Succinate [periplasm] | several | - | - | -
UREAtex: Urea diffusion extracellular to periplasm | Urea [extracellular space] <-> Urea [periplasm] | several | - | - | -